One subsystem of AGORA 1.03 Clostridium paraputrificum AGR2156, a genome-scale metabolic model of Clostridium paraputrificum AGR2156: 9 reactions and 16 genes.

1. 2-dehydro-3-deoxy-6-phosphogalactonate aldolase, EC 4.1.2.21, 4.1.2.55
   2-Dehydro-3-deoxy-D-galactonate 6-phosphate ⇌ Glyceraldehyde 3-phosphate + pyruvate  (cytosol)
   Genes: g.208693.CDS.904

2. Tagatose-bisphosphate aldolase, EC 4.1.2.40
   D-Tagatose 1,6-biphosphate ⇌ Dihydroxyacetone phosphate + Glyceraldehyde 3-phosphate  (cytosol)
   Genes: g.208693.CDS.2156 or g.208693.CDS.534

3. galactose-6-phosphate isomerase
   6-Phospho-D-galactose ⇌ D-Tagatose 6-phosphate  (cytosol)
   Genes: (g.208693.CDS.699 or g.208693.CDS.2958) or (g.208693.CDS.924 or g.208693.CDS.2251)

4. b-galactosidase, EC 3.2.1.108, 3.2.1.23
   Water + Lactose → D-Galactose + D-glucose  (cytosol)
   Genes: (g.208693.CDS.1873 or g.208693.CDS.598 or g.208693.CDS.521 or g.208693.CDS.2929) or (g.208693.CDS.1873 or g.208693.CDS.521 or g.208693.CDS.598 or g.208693.CDS.2929)

5. Galactokinase
   ATP + D-Galactose → ADP + (2R,3R,4S,5R,6R)-3,4,5-trihydroxy-6-(hydroxymethyl)oxan-2-yl phosphate + proton  (cytosol)
   Genes: g.208693.CDS.2920

6. Galactose-1-Phosphate Uridylyltransferase, EC 2.7.7.10, 2.7.7.64
   (2R,3R,4S,5R,6R)-3,4,5-trihydroxy-6-(hydroxymethyl)oxan-2-yl phosphate + proton + UTP ⇌ Diphosphate + UDP-D-galactose(2-)  (cytosol)
   Genes: g.208693.CDS.2612

7. UDPglucose 4-Epimerase, EC 5.1.3.2
   UDPglucose ⇌ UDP-D-galactose(2-)  (cytosol)
   Genes: g.208693.CDS.932 or g.208693.CDS.2802

8. UDPglucose-Hexose-1-Phosphate Uridylyltransferase, EC 2.7.7.12
   (2R,3R,4S,5R,6R)-3,4,5-trihydroxy-6-(hydroxymethyl)oxan-2-yl phosphate + UDPglucose ⇌ D-Glucose 1-phosphate + UDP-D-galactose(2-)  (cytosol)

9. UTP-Glucose-1-Phosphate Uridylyltransferase
   D-Glucose 1-phosphate + proton + UTP ⇌ Diphosphate + UDPglucose  (cytosol)
   Genes: g.208693.CDS.185

Subsystem: Galactose metabolism